A KEGG organism pathway
Organism: Nitrosomonas sp. AL212 (Prokaryotes > Bacteria > Betaproteobacteria > Nitrosomonas) (part 1 of 6)
Projected from a reference pathway through KEGG orthologs, so not all of it need apply to this organism.

Reaction sequence 1:
Step 1: Acetyl-[acyl-carrier protein] + Malonyl-[acyl-carrier protein] <=> Acetoacetyl-[acp]. Acetyl-[acyl-carrier protein] + Malonyl-[acyl-carrier protein] <=> Acetoacetyl-[acp] + CO2 + Acyl-carrier protein (R04355, EC 2.3.1.179). Catalysed by 3-oxoacyl-[acyl-carrier-protein] synthase II: NAL212_0672, NAL212_1587.
Step 2: Acetoacetyl-[acp] <=> (3R)-3-Hydroxybutanoyl-[acyl-carrier protein]. (3R)-3-Hydroxybutanoyl-[acyl-carrier protein] + NADP+ <=> Acetoacetyl-[acp] + NADPH + H+ (R04533, EC 1.1.1.100). Catalysed by 3-oxoacyl-[acyl-carrier protein] reductase: NAL212_0670, NAL212_1521.
Step 3: (3R)-3-Hydroxybutanoyl-[acyl-carrier protein] <=> But-2-enoyl-[acyl-carrier protein]. (3R)-3-Hydroxybutanoyl-[acyl-carrier protein] <=> But-2-enoyl-[acyl-carrier protein] + H2O (R04428, EC 4.2.1.59). Catalysed by 3-hydroxyacyl-[acyl-carrier-protein] dehydratase: NAL212_3134.
Step 4: But-2-enoyl-[acyl-carrier protein] <=> Butyryl-[acp]. Butyryl-[acp] + NAD+ <=> But-2-enoyl-[acyl-carrier protein] + NADH + H+ (R04429, EC 1.3.1.9). Catalysed by enoyl-[acyl-carrier protein] reductase I: NAL212_2150. Alternatively: Butyryl-[acp] + NADP+ <=> But-2-enoyl-[acyl-carrier protein] + NADPH + H+ (R04430, EC 1.3.1.10). Catalysed by enoyl-[acyl-carrier protein] reductase I: NAL212_2150.
Step 5: Butyryl-[acp] + Malonyl-[acyl-carrier protein] <=> 3-Oxohexanoyl-[acp]. Butyryl-[acp] + Malonyl-[acyl-carrier protein] <=> 3-Oxohexanoyl-[acp] + CO2 + Acyl-carrier protein (R04952, EC 2.3.1.179). Catalysed by 3-oxoacyl-[acyl-carrier-protein] synthase II: NAL212_0672, NAL212_1587.
Step 6: 3-Oxohexanoyl-[acp] <=> (3R)-3-Hydroxyhexanoyl-[acyl-carrier protein]. (3R)-3-Hydroxyhexanoyl-[acyl-carrier protein] + NADP+ <=> 3-Oxohexanoyl-[acp] + NADPH + H+ (R04953, EC 1.1.1.100). Catalysed by 3-oxoacyl-[acyl-carrier protein] reductase: NAL212_0670, NAL212_1521.
Step 7: (3R)-3-Hydroxyhexanoyl-[acyl-carrier protein] <=> trans-Hex-2-enoyl-[acp]. (3R)-3-Hydroxyhexanoyl-[acyl-carrier protein] <=> trans-Hex-2-enoyl-[acp] + H2O (R04954, EC 4.2.1.59). Catalysed by 3-hydroxyacyl-[acyl-carrier-protein] dehydratase: NAL212_3134.
Step 8: trans-Hex-2-enoyl-[acp] <=> Hexanoyl-[acp]. Hexanoyl-[acp] + NAD+ <=> trans-Hex-2-enoyl-[acp] + NADH + H+ (R04955, EC 1.3.1.9). Catalysed by enoyl-[acyl-carrier protein] reductase I: NAL212_2150. Alternatively: Hexanoyl-[acp] + NADP+ <=> trans-Hex-2-enoyl-[acp] + NADPH + H+ (R04956, EC 1.3.1.10). Catalysed by enoyl-[acyl-carrier protein] reductase I: NAL212_2150.
Step 9: Hexanoyl-[acp] + Malonyl-[acyl-carrier protein] <=> 3-Oxooctanoyl-[acp]. Hexanoyl-[acp] + Malonyl-[acyl-carrier protein] <=> 3-Oxooctanoyl-[acp] + CO2 + Acyl-carrier protein (R04957, EC 2.3.1.179). Catalysed by 3-oxoacyl-[acyl-carrier-protein] synthase II: NAL212_0672, NAL212_1587.
Step 10: 3-Oxooctanoyl-[acp] <=> (3R)-3-Hydroxyoctanoyl-[acyl-carrier protein]. (3R)-3-Hydroxyoctanoyl-[acyl-carrier protein] + NADP+ <=> 3-Oxooctanoyl-[acp] + NADPH + H+ (R04536, EC 1.1.1.100). Catalysed by 3-oxoacyl-[acyl-carrier protein] reductase: NAL212_0670, NAL212_1521.
Step 11: (3R)-3-Hydroxyoctanoyl-[acyl-carrier protein] <=> trans-Oct-2-enoyl-[acp]. (3R)-3-Hydroxyoctanoyl-[acyl-carrier protein] <=> trans-Oct-2-enoyl-[acp] + H2O (R04537, EC 4.2.1.59). Catalysed by 3-hydroxyacyl-[acyl-carrier-protein] dehydratase: NAL212_3134.
Step 12: trans-Oct-2-enoyl-[acp] <=> Octanoyl-[acp]. Octanoyl-[acp] + NAD+ <=> trans-Oct-2-enoyl-[acp] + NADH + H+ (R04958, EC 1.3.1.9). Catalysed by enoyl-[acyl-carrier protein] reductase I: NAL212_2150. Alternatively: Octanoyl-[acp] + NADP+ <=> trans-Oct-2-enoyl-[acp] + NADPH + H+ (R04959, EC 1.3.1.10). Catalysed by enoyl-[acyl-carrier protein] reductase I: NAL212_2150.
Step 13: Octanoyl-[acp] + Malonyl-[acyl-carrier protein] <=> 3-Oxodecanoyl-[acp]. Octanoyl-[acp] + Malonyl-[acyl-carrier protein] <=> 3-Oxodecanoyl-[acp] + CO2 + Acyl-carrier protein (R04960, EC 2.3.1.179). Catalysed by 3-oxoacyl-[acyl-carrier-protein] synthase II: NAL212_0672, NAL212_1587.
Step 14: 3-Oxodecanoyl-[acp] <=> (3R)-3-Hydroxydecanoyl-[acyl-carrier protein]. (3R)-3-Hydroxydecanoyl-[acyl-carrier protein] + NADP+ <=> 3-Oxodecanoyl-[acp] + NADPH (R04534, EC 1.1.1.100). Catalysed by 3-oxoacyl-[acyl-carrier protein] reductase: NAL212_0670, NAL212_1521.
Step 15: (3R)-3-Hydroxydecanoyl-[acyl-carrier protein] <=> trans-Dec-2-enoyl-[acp]. (3R)-3-Hydroxydecanoyl-[acyl-carrier protein] <=> trans-Dec-2-enoyl-[acp] + H2O (R04535, EC 4.2.1.59). Catalysed by 3-hydroxyacyl-[acyl-carrier-protein] dehydratase: NAL212_3134.
Step 16: trans-Dec-2-enoyl-[acp] <=> Decanoyl-[acp]. Decanoyl-[acp] + NAD+ <=> trans-Dec-2-enoyl-[acp] + NADH + H+ (R04961, EC 1.3.1.9). Catalysed by enoyl-[acyl-carrier protein] reductase I: NAL212_2150. Alternatively: Decanoyl-[acp] + NADP+ <=> trans-Dec-2-enoyl-[acp] + NADPH + H+ (R04962, EC 1.3.1.10). Catalysed by enoyl-[acyl-carrier protein] reductase I: NAL212_2150.
Step 17: Decanoyl-[acp] + Malonyl-[acyl-carrier protein] <=> 3-Oxododecanoyl-[acp]. Decanoyl-[acp] + Malonyl-[acyl-carrier protein] <=> 3-Oxododecanoyl-[acp] + CO2 + Acyl-carrier protein (R04963, EC 2.3.1.179). Catalysed by 3-oxoacyl-[acyl-carrier-protein] synthase II: NAL212_0672, NAL212_1587.
Step 18: 3-Oxododecanoyl-[acp] <=> (3R)-3-Hydroxydodecanoyl-[acyl-carrier protein]. (3R)-3-Hydroxydodecanoyl-[acyl-carrier protein] + NADP+ <=> 3-Oxododecanoyl-[acp] + NADPH + H+ (R04964, EC 1.1.1.100). Catalysed by 3-oxoacyl-[acyl-carrier protein] reductase: NAL212_0670, NAL212_1521.
Step 19: (3R)-3-Hydroxydodecanoyl-[acyl-carrier protein] <=> trans-Dodec-2-enoyl-[acp]. (3R)-3-Hydroxydodecanoyl-[acyl-carrier protein] <=> trans-Dodec-2-enoyl-[acp] + H2O (R04965, EC 4.2.1.59). Catalysed by 3-hydroxyacyl-[acyl-carrier-protein] dehydratase: NAL212_3134.
Step 20: trans-Dodec-2-enoyl-[acp] <=> Dodecanoyl-[acyl-carrier protein]. Dodecanoyl-[acyl-carrier protein] + NAD+ <=> trans-Dodec-2-enoyl-[acp] + NADH + H+ (R04724, EC 1.3.1.9). Catalysed by enoyl-[acyl-carrier protein] reductase I: NAL212_2150. Alternatively: Dodecanoyl-[acyl-carrier protein] + NADP+ <=> trans-Dodec-2-enoyl-[acp] + NADPH + H+ (R04725, EC 1.3.1.10). Catalysed by enoyl-[acyl-carrier protein] reductase I: NAL212_2150.
Step 21: Dodecanoyl-[acyl-carrier protein] + Malonyl-[acyl-carrier protein] <=> 3-Oxotetradecanoyl-[acp]. Dodecanoyl-[acyl-carrier protein] + Malonyl-[acyl-carrier protein] <=> 3-Oxotetradecanoyl-[acp] + CO2 + Acyl-carrier protein (R04726, EC 2.3.1.179). Catalysed by 3-oxoacyl-[acyl-carrier-protein] synthase II: NAL212_0672, NAL212_1587.
Step 22: 3-Oxotetradecanoyl-[acp] <=> (3R)-3-Hydroxytetradecanoyl-[acyl-carrier protein]. (3R)-3-Hydroxytetradecanoyl-[acyl-carrier protein] + NADP+ <=> 3-Oxotetradecanoyl-[acp] + NADPH + H+ (R04566, EC 1.1.1.100). Catalysed by 3-oxoacyl-[acyl-carrier protein] reductase: NAL212_0670, NAL212_1521.
Step 23: (3R)-3-Hydroxytetradecanoyl-[acyl-carrier protein] <=> trans-Tetradec-2-enoyl-[acp]. (3R)-3-Hydroxytetradecanoyl-[acyl-carrier protein] <=> trans-Tetradec-2-enoyl-[acp] + H2O (R04568, EC 4.2.1.59). Catalysed by 3-hydroxyacyl-[acyl-carrier-protein] dehydratase: NAL212_3134.
Step 24: trans-Tetradec-2-enoyl-[acp] <=> Tetradecanoyl-[acp]. Tetradecanoyl-[acp] + NAD+ <=> trans-Tetradec-2-enoyl-[acp] + NADH + H+ (R04966, EC 1.3.1.9). Catalysed by enoyl-[acyl-carrier protein] reductase I: NAL212_2150. Alternatively: Tetradecanoyl-[acp] + NADP+ <=> trans-Tetradec-2-enoyl-[acp] + NADPH + H+ (R04967, EC 1.3.1.10). Catalysed by enoyl-[acyl-carrier protein] reductase I: NAL212_2150.
Step 25: Tetradecanoyl-[acp] + Malonyl-[acyl-carrier protein] <=> 3-Oxohexadecanoyl-[acp]. Tetradecanoyl-[acp] + Malonyl-[acyl-carrier protein] <=> 3-Oxohexadecanoyl-[acp] + CO2 + Acyl-carrier protein (R04968, EC 2.3.1.179). Catalysed by 3-oxoacyl-[acyl-carrier-protein] synthase II: NAL212_0672, NAL212_1587.
Step 26: 3-Oxohexadecanoyl-[acp] <=> (3R)-3-Hydroxypalmitoyl-[acyl-carrier protein]. (3R)-3-Hydroxypalmitoyl-[acyl-carrier protein] + NADP+ <=> 3-Oxohexadecanoyl-[acp] + NADPH + H+ (R04543, EC 1.1.1.100). Catalysed by 3-oxoacyl-[acyl-carrier protein] reductase: NAL212_0670, NAL212_1521.
Step 27: (3R)-3-Hydroxypalmitoyl-[acyl-carrier protein] <=> trans-Hexadec-2-enoyl-[acp]. (3R)-3-Hydroxypalmitoyl-[acyl-carrier protein] <=> trans-Hexadec-2-enoyl-[acp] + H2O (R04544, EC 4.2.1.59). Catalysed by 3-hydroxyacyl-[acyl-carrier-protein] dehydratase: NAL212_3134.
Step 28: trans-Hexadec-2-enoyl-[acp] <=> Hexadecanoyl-[acp]. Hexadecanoyl-[acp] + NAD+ <=> trans-Hexadec-2-enoyl-[acp] + NADH + H+ (R04969, EC 1.3.1.9). Catalysed by enoyl-[acyl-carrier protein] reductase I: NAL212_2150. Alternatively: Hexadecanoyl-[acp] + NADP+ <=> trans-Hexadec-2-enoyl-[acp] + NADPH + H+ (R04970, EC 1.3.1.10). Catalysed by enoyl-[acyl-carrier protein] reductase I: NAL212_2150.

Reaction sequence 2 (genes listed for only part of it):
Step 1: GTP <=> Formamidopyrimidine nucleoside triphosphate. GTP + H2O <=> Formamidopyrimidine nucleoside triphosphate (R00428, EC 3.5.4.16). Catalysed by GTP cyclohydrolase IB: NAL212_2662.
Step 2: Formamidopyrimidine nucleoside triphosphate <=> 2,5-Diaminopyrimidine nucleoside triphosphate. Formamidopyrimidine nucleoside triphosphate + H2O <=> 2,5-Diaminopyrimidine nucleoside triphosphate + Formate (R05046, EC 3.5.4.16). Catalysed by GTP cyclohydrolase IB: NAL212_2662.
Step 3: 2,5-Diaminopyrimidine nucleoside triphosphate <=> 2,5-Diamino-6-(5'-triphosphoryl-3',4'-trihydroxy-2'-oxopentyl)-amino-4-oxopyrimidine (R05048, EC 3.5.4.16). Catalysed by GTP cyclohydrolase IB: NAL212_2662.
Step 4: 2,5-Diamino-6-(5'-triphosphoryl-3',4'-trihydroxy-2'-oxopentyl)-amino-4-oxopyrimidine <=> 7,8-Dihydroneopterin 3'-triphosphate. 7,8-Dihydroneopterin 3'-triphosphate + H2O <=> 2,5-Diamino-6-(5'-triphosphoryl-3',4'-trihydroxy-2'-oxopentyl)-amino-4-oxopyrimidine (R04639, EC 3.5.4.16). Catalysed by GTP cyclohydrolase IB: NAL212_2662.
Step 5: 7,8-Dihydroneopterin 3'-triphosphate <=> Dihydroneopterin phosphate. 7,8-Dihydroneopterin 3'-triphosphate + H2O <=> Dihydroneopterin phosphate + Diphosphate (R04638, EC 3.6.1.67). Catalysed by dihydroneopterin triphosphate diphosphatase: NAL212_2038.
Step 6: Dihydroneopterin phosphate <=> 7,8-Dihydroneopterin. Reaction R04621. No gene is listed for this step.
Step 7: 7,8-Dihydroneopterin <=> 6-(Hydroxymethyl)-7,8-dihydropterin. 7,8-Dihydroneopterin <=> Glycolaldehyde + 6-(Hydroxymethyl)-7,8-dihydropterin (R03504, EC 4.1.2.25). Catalysed by 7,8-dihydroneopterin aldolase/epimerase/oxygenase: NAL212_0416.
Step 8: 6-(Hydroxymethyl)-7,8-dihydropterin <=> 6-Hydroxymethyl-7,8-dihydropterin diphosphate. ATP + 6-(Hydroxymethyl)-7,8-dihydropterin <=> AMP + 6-Hydroxymethyl-7,8-dihydropterin diphosphate (R03503, EC 2.7.6.3). Catalysed by 2-amino-4-hydroxy-6-hydroxymethyldihydropteridine diphosphokinase: NAL212_3193.
Step 9: From the product of step 7: 6-(Hydroxymethyl)-7,8-dihydropterin <=> Dihydropteroate. 6-(Hydroxymethyl)-7,8-dihydropterin + 4-Aminobenzoate <=> Dihydropteroate + H2O (R03066, EC 2.5.1.15). Catalysed by dihydropteroate synthase: NAL212_2079.
Step 10: From the product of step 8: 6-Hydroxymethyl-7,8-dihydropterin diphosphate <=> Dihydropteroate. 6-Hydroxymethyl-7,8-dihydropterin diphosphate + 4-Aminobenzoate <=> Diphosphate + Dihydropteroate (R03067, EC 2.5.1.15). Catalysed by dihydropteroate synthase: NAL212_2079.
Step 11: Dihydropteroate <=> Dihydrofolate. ATP + Dihydropteroate + L-Glutamate <=> ADP + Orthophosphate + Dihydrofolate (R02237, EC 6.3.2.12, 6.3.2.17). Catalysed by dihydrofolate synthase / folylpolyglutamate synthase: NAL212_0981.
Step 12: Dihydrofolate <=> Tetrahydrofolate. Tetrahydrofolate + NAD+ <=> Dihydrofolate + NADH + H+ (R00936, EC 1.5.1.3). Catalysed by dihydrofolate reductase: NAL212_1079. Alternatively: Tetrahydrofolate + NADP+ <=> Dihydrofolate + NADPH + H+ (R00939, EC 1.5.1.3). Catalysed by dihydrofolate reductase: NAL212_1079.

Reaction sequence 3:
Step 1: 5-Phospho-alpha-D-ribose 1-diphosphate + L-Glutamine <=> 5-Phosphoribosylamine. 5-Phosphoribosylamine + Diphosphate + L-Glutamate <=> L-Glutamine + 5-Phospho-alpha-D-ribose 1-diphosphate + H2O (R01072, EC 2.4.2.14). Catalysed by amidophosphoribosyltransferase: NAL212_0984.
Step 2: 5-Phosphoribosylamine <=> 5'-Phosphoribosylglycinamide. ATP + 5-Phosphoribosylamine + Glycine <=> ADP + Orthophosphate + 5'-Phosphoribosylglycinamide (R04144, EC 6.3.4.13). Catalysed by phosphoribosylamine---glycine ligase: NAL212_1730.
Step 3: 5'-Phosphoribosylglycinamide <=> 5'-Phosphoribosyl-N-formylglycinamide. 10-Formyltetrahydrofolate + 5'-Phosphoribosylglycinamide <=> Tetrahydrofolate + 5'-Phosphoribosyl-N-formylglycinamide (R04325, EC 2.1.2.2). Catalysed by phosphoribosylglycinamide formyltransferase 1: NAL212_0708. Alternatively: Formate + ATP + 5'-Phosphoribosylglycinamide <=> ADP + Orthophosphate + 5'-Phosphoribosyl-N-formylglycinamide (R06974, EC 6.3.1.21). Catalysed by phosphoribosylglycinamide formyltransferase 2: NAL212_2358.
Step 4: 5'-Phosphoribosyl-N-formylglycinamide <=> 2-(Formamido)-N1-(5'-phosphoribosyl)acetamidine. ATP + 5'-Phosphoribosyl-N-formylglycinamide + L-Glutamine + H2O <=> ADP + Orthophosphate + 2-(Formamido)-N1-(5'-phosphoribosyl)acetamidine + L-Glutamate (R04463, EC 6.3.5.3). Catalysed by phosphoribosylformylglycinamidine synthase: NAL212_0944.
Step 5: 2-(Formamido)-N1-(5'-phosphoribosyl)acetamidine <=> Aminoimidazole ribotide. ATP + 2-(Formamido)-N1-(5'-phosphoribosyl)acetamidine <=> ADP + Orthophosphate + Aminoimidazole ribotide (R04208, EC 6.3.3.1). Catalysed by phosphoribosylformylglycinamidine cyclo-ligase: NAL212_0709.
Step 6: Aminoimidazole ribotide <=> 5-Carboxyamino-1-(5-phospho-D-ribosyl)imidazole. ATP + Aminoimidazole ribotide + HCO3- <=> ADP + Orthophosphate + 5-Carboxyamino-1-(5-phospho-D-ribosyl)imidazole (R07404, EC 6.3.4.18). Catalysed by 5-(carboxyamino)imidazole ribonucleotide synthase: NAL212_1553.
Step 7: 5-Carboxyamino-1-(5-phospho-D-ribosyl)imidazole <=> 1-(5-Phospho-D-ribosyl)-5-amino-4-imidazolecarboxylate (R07405, EC 5.4.99.18). Catalysed by 5-(carboxyamino)imidazole ribonucleotide mutase: NAL212_1552.
Step 8: 1-(5-Phospho-D-ribosyl)-5-amino-4-imidazolecarboxylate <=> 1-(5'-Phosphoribosyl)-5-amino-4-(N-succinocarboxamide)-imidazole. ATP + 1-(5-Phospho-D-ribosyl)-5-amino-4-imidazolecarboxylate + L-Aspartate <=> ADP + Orthophosphate + 1-(5'-Phosphoribosyl)-5-amino-4-(N-succinocarboxamide)-imidazole (R04591, EC 6.3.2.6). Catalysed by phosphoribosylaminoimidazole-succinocarboxamide synthase: NAL212_1554.
Step 9: 1-(5'-Phosphoribosyl)-5-amino-4-(N-succinocarboxamide)-imidazole <=> 1-(5'-Phosphoribosyl)-5-amino-4-imidazolecarboxamide. 1-(5'-Phosphoribosyl)-5-amino-4-(N-succinocarboxamide)-imidazole <=> Fumarate + 1-(5'-Phosphoribosyl)-5-amino-4-imidazolecarboxamide (R04559, EC 4.3.2.2). Catalysed by adenylosuccinate lyase: NAL212_1279.
Step 10: 1-(5'-Phosphoribosyl)-5-amino-4-imidazolecarboxamide <=> 1-(5'-Phosphoribosyl)-5-formamido-4-imidazolecarboxamide. 10-Formyltetrahydrofolate + 1-(5'-Phosphoribosyl)-5-amino-4-imidazolecarboxamide <=> Tetrahydrofolate + 1-(5'-Phosphoribosyl)-5-formamido-4-imidazolecarboxamide (R04560, EC 2.1.2.3). Catalysed by phosphoribosylaminoimidazolecarboxamide formyltransferase / IMP cyclohydrolase: NAL212_1729.
Step 11: 1-(5'-Phosphoribosyl)-5-formamido-4-imidazolecarboxamide <=> IMP. IMP + H2O <=> 1-(5'-Phosphoribosyl)-5-formamido-4-imidazolecarboxamide (R01127, EC 3.5.4.10). Catalysed by phosphoribosylaminoimidazolecarboxamide formyltransferase / IMP cyclohydrolase: NAL212_1729.

Reaction sequence 4:
Step 1: Acetyl-CoA + Oxaloacetate <=> Citrate. Citrate + CoA <=> Acetyl-CoA + H2O + Oxaloacetate (R00351, EC 2.3.3.1). Catalysed by citrate synthase: NAL212_1783.
Step 2: Citrate <=> Isocitrate. Citrate <=> cis-Aconitate + H2O (R01325, EC 4.2.1.3). Catalysed by aconitate hydratase A / 2-methylisocitrate dehydratase: NAL212_2041. Then: Isocitrate <=> cis-Aconitate + H2O (R01900, EC 4.2.1.3). Catalysed by aconitate hydratase A / 2-methylisocitrate dehydratase: NAL212_2041. Alternatively: Citrate <=> Isocitrate (R01324, EC 4.2.1.3). Catalysed by aconitate hydratase A / 2-methylisocitrate dehydratase: NAL212_2041.
Step 3: Isocitrate <=> 2-Oxoglutarate. Isocitrate + NADP+ <=> Oxalosuccinate + NADPH + H+ (R01899, EC 1.1.1.42). Catalysed by isocitrate dehydrogenase: NAL212_0655. Then: Oxalosuccinate <=> 2-Oxoglutarate + CO2 (R00268, EC 1.1.1.42). Catalysed by isocitrate dehydrogenase: NAL212_0655. Alternatively: Isocitrate + NADP+ <=> 2-Oxoglutarate + CO2 + NADPH + H+ (R00267, EC 1.1.1.42). Catalysed by isocitrate dehydrogenase: NAL212_0655.
Step 4: 2-Oxoglutarate + Enzyme N6-(lipoyl)lysine => [Dihydrolipoyllysine-residue succinyltransferase] S-succinyldihydrolipoyllysine. 2-Oxoglutarate + Thiamin diphosphate <=> 3-Carboxy-1-hydroxypropyl-ThPP + CO2 (R00621, EC 1.2.4.2). Catalysed by 2-oxoglutarate dehydrogenase E1 component: NAL212_1782. Then: 3-Carboxy-1-hydroxypropyl-ThPP + Enzyme N6-(lipoyl)lysine <=> [Dihydrolipoyllysine-residue succinyltransferase] S-succinyldihydrolipoyllysine + Thiamin diphosphate (R03316, EC 1.2.4.2). Catalysed by 2-oxoglutarate dehydrogenase E1 component: NAL212_1782. Alternatively: 2-Oxoglutarate + Enzyme N6-(lipoyl)lysine <=> [Dihydrolipoyllysine-residue succinyltransferase] S-succinyldihydrolipoyllysine + CO2 (R01700, EC 1.2.4.2). Catalysed by 2-oxoglutarate dehydrogenase E1 component: NAL212_1782.
Step 5: [Dihydrolipoyllysine-residue succinyltransferase] S-succinyldihydrolipoyllysine => Succinyl-CoA + Enzyme N6-(dihydrolipoyl)lysine. Succinyl-CoA + Enzyme N6-(dihydrolipoyl)lysine <=> CoA + [Dihydrolipoyllysine-residue succinyltransferase] S-succinyldihydrolipoyllysine (R02570, EC 2.3.1.61). Catalysed by 2-oxoglutarate dehydrogenase E2 component (dihydrolipoamide succinyltransferase): NAL212_1781.
Step 6: Enzyme N6-(dihydrolipoyl)lysine <=> Enzyme N6-(lipoyl)lysine. Enzyme N6-(dihydrolipoyl)lysine + NAD+ <=> Enzyme N6-(lipoyl)lysine + NADH + H+ (R07618, EC 1.8.1.4). Catalysed by dihydrolipoyl dehydrogenase: NAL212_1028, NAL212_1335, NAL212_1391.
Step 7: Succinyl-CoA <=> Succinate. ATP + Succinate + CoA <=> ADP + Orthophosphate + Succinyl-CoA (R00405, EC 6.2.1.5). Catalysed by succinyl-CoA synthetase alpha subunit: NAL212_1322; succinyl-CoA synthetase beta subunit: NAL212_1323.
Step 8: Succinate <=> Fumarate. Quinone + Succinate <=> Hydroquinone + Fumarate (R02164, EC 1.3.5.1). Catalysed by succinate dehydrogenase flavoprotein subunit: NAL212_2000; succinate dehydrogenase iron-sulfur subunit: NAL212_1785; succinate dehydrogenase cytochrome b subunit: NAL212_2002; succinate dehydrogenase membrane anchor subunit: NAL212_2001.
Step 9: Fumarate <=> (S)-Malate. (S)-Malate <=> Fumarate + H2O (R01082, EC 4.2.1.2). Catalysed by fumarate hydratase, class II: NAL212_2499.
Step 10: (S)-Malate <=> Oxaloacetate. (S)-Malate + NAD+ <=> Oxaloacetate + NADH + H+ (R00342, EC 1.1.1.37). Catalysed by malate dehydrogenase: NAL212_2821.

Reaction sequence 5:
Step 1: Pyruvate <=> (S)-2-Acetolactate. (S)-2-Acetolactate + CO2 <=> 2 Pyruvate (R00226, EC 2.2.1.6). Catalysed by acetolactate synthase I/II/III large subunit: NAL212_2185; acetolactate synthase I/III small subunit: NAL212_2184.
Step 2: (S)-2-Acetolactate <=> 3-Hydroxy-3-methyl-2-oxobutanoic acid (R05071, EC 1.1.1.86). Catalysed by ketol-acid reductoisomerase: NAL212_2183.
Step 3: 3-Hydroxy-3-methyl-2-oxobutanoic acid => (R)-2,3-Dihydroxy-3-methylbutanoate. (R)-2,3-Dihydroxy-3-methylbutanoate + NADP+ <=> 3-Hydroxy-3-methyl-2-oxobutanoic acid + NADPH + H+ (R04440, EC 1.1.1.86). Catalysed by ketol-acid reductoisomerase: NAL212_2183.
  Alternative to steps 2-3: (S)-2-Acetolactate => (R)-2,3-Dihydroxy-3-methylbutanoate. (R)-2,3-Dihydroxy-3-methylbutanoate + NADP+ <=> (S)-2-Acetolactate + NADPH + H+ (R04439, EC 1.1.1.86). Catalysed by ketol-acid reductoisomerase: NAL212_2183.
Step 4: (R)-2,3-Dihydroxy-3-methylbutanoate <=> 3-Methyl-2-oxobutanoic acid. (R)-2,3-Dihydroxy-3-methylbutanoate <=> 3-Methyl-2-oxobutanoic acid + H2O (R04441, EC 4.2.1.9). Catalysed by dihydroxy-acid dehydratase: NAL212_2332.
Step 5: 3-Methyl-2-oxobutanoic acid <=> L-Valine. L-Valine + 2-Oxoglutarate <=> 3-Methyl-2-oxobutanoic acid + L-Glutamate (R01214, EC 2.6.1.42). Catalysed by branched-chain amino acid aminotransferase: NAL212_0855.
Step 6: New starting compound: 2-Oxobutanoate <=> (S)-2-Aceto-2-hydroxybutanoate. Pyruvate + 2-Oxobutanoate <=> (S)-2-Aceto-2-hydroxybutanoate + CO2 (R08648, EC 2.2.1.6). Catalysed by acetolactate synthase I/II/III large subunit: NAL212_2185; acetolactate synthase I/III small subunit: NAL212_2184.
Step 7: (S)-2-Aceto-2-hydroxybutanoate <=> (R)-3-Hydroxy-3-methyl-2-oxopentanoate (R05069, EC 1.1.1.86). Catalysed by ketol-acid reductoisomerase: NAL212_2183.
Step 8: (R)-3-Hydroxy-3-methyl-2-oxopentanoate => (R)-2,3-Dihydroxy-3-methylpentanoate. (R)-2,3-Dihydroxy-3-methylpentanoate + NADP+ <=> (R)-3-Hydroxy-3-methyl-2-oxopentanoate + NADPH + H+ (R05068, EC 1.1.1.86). Catalysed by ketol-acid reductoisomerase: NAL212_2183.
Step 9: (R)-2,3-Dihydroxy-3-methylpentanoate <=> (S)-3-Methyl-2-oxopentanoic acid. (R)-2,3-Dihydroxy-3-methylpentanoate <=> (S)-3-Methyl-2-oxopentanoic acid + H2O (R05070, EC 4.2.1.9). Catalysed by dihydroxy-acid dehydratase: NAL212_2332.
Step 10: (S)-3-Methyl-2-oxopentanoic acid <=> L-Isoleucine. L-Isoleucine + 2-Oxoglutarate <=> (S)-3-Methyl-2-oxopentanoic acid + L-Glutamate (R02199, EC 2.6.1.42). Catalysed by branched-chain amino acid aminotransferase: NAL212_0855.

Reaction sequence 6:
Step 1: L-Glutamate <=> L-Glutamyl-tRNA(Glu). tRNA(Glu) + L-Glutamate + ATP <=> L-Glutamyl-tRNA(Glu) + Diphosphate + AMP (R05578, EC 6.1.1.17). Catalysed by glutamyl-tRNA synthetase: NAL212_0934.
Step 2: L-Glutamyl-tRNA(Glu) <=> (S)-4-Amino-5-oxopentanoate. L-Glutamyl-tRNA(Glu) + NADPH + H+ <=> (S)-4-Amino-5-oxopentanoate + tRNA(Glu) + NADP+ (R04109, EC 1.2.1.70). Catalysed by glutamyl-tRNA reductase: NAL212_1031.
Step 3: (S)-4-Amino-5-oxopentanoate <=> 5-Aminolevulinate. 5-Aminolevulinate <=> (S)-4-Amino-5-oxopentanoate (R02272, EC 5.4.3.8). Catalysed by glutamate-1-semialdehyde 2,1-aminomutase: NAL212_0555.
Step 4: 5-Aminolevulinate <=> Porphobilinogen. 2 5-Aminolevulinate <=> Porphobilinogen + 2 H2O (R00036, EC 4.2.1.24). Catalysed by porphobilinogen synthase: NAL212_1165.
Step 5: Porphobilinogen <=> Hydroxymethylbilane. 4 Porphobilinogen + H2O <=> Hydroxymethylbilane + 4 Ammonia (R00084, EC 2.5.1.61). Catalysed by hydroxymethylbilane synthase: NAL212_0448.
Step 6: Hydroxymethylbilane <=> Uroporphyrinogen III. Hydroxymethylbilane <=> Uroporphyrinogen III + H2O (R03165, EC 4.2.1.75). Catalysed by uroporphyrinogen-III synthase: NAL212_0447.
Step 7: Uroporphyrinogen III <=> Coproporphyrinogen III. Uroporphyrinogen III <=> Coproporphyrinogen III + 4 CO2 (R03197, EC 4.1.1.37). Catalysed by uroporphyrinogen decarboxylase: NAL212_2832.
Step 8: Coproporphyrinogen III <=> Protoporphyrinogen IX. Coproporphyrinogen III + Oxygen <=> Protoporphyrinogen IX + 2 CO2 + 2 H2O (R03220, EC 1.3.3.3). Catalysed by coproporphyrinogen III oxidase: NAL212_2458. Alternatively: Coproporphyrinogen III + 2 S-Adenosyl-L-methionine <=> Protoporphyrinogen IX + 2 CO2 + 2 L-Methionine + 2 5'-Deoxyadenosine (R06895, EC 1.3.98.3). Catalysed by oxygen-independent coproporphyrinogen III oxidase: NAL212_3122.
Step 9: Protoporphyrinogen IX <=> Protoporphyrin. Protoporphyrinogen IX + 3 Acceptor <=> Protoporphyrin + 3 Reduced acceptor (R12605, EC 1.3.99.-). Catalysed by protoporphyrinogen IX oxidase: NAL212_2375.
Step 10: Protoporphyrin <=> Heme. Protoporphyrin + Fe2+ <=> Heme + 2 H+ (R00310, EC 4.98.1.1). Catalysed by protoporphyrin/coproporphyrin ferrochelatase: NAL212_1819.

Reaction sequence 7:
Step 1: alpha-D-Glucose <=> alpha-D-Glucose 6-phosphate. ATP + alpha-D-Glucose <=> ADP + alpha-D-Glucose 6-phosphate (R01786, EC 2.7.1.2). Catalysed by glucokinase: NAL212_1341.
Step 2: alpha-D-Glucose 6-phosphate <=> D-Fructose 6-phosphate (R13199, EC 5.3.1.9). Catalysed by glucose-6-phosphate isomerase: NAL212_2766.
Step 3: D-Fructose 6-phosphate <=> D-Fructose 1,6-bisphosphate. ATP + D-Fructose 6-phosphate <=> ADP + D-Fructose 1,6-bisphosphate (R00756, EC 2.7.1.11). Catalysed by ATP-dependent phosphofructokinase / diphosphate-dependent phosphofructokinase: NAL212_2937.
Step 4: D-Fructose 1,6-bisphosphate <=> Glycerone phosphate + D-Glyceraldehyde 3-phosphate (R01068, EC 4.1.2.13). Catalysed by fructose-bisphosphate aldolase, class II: NAL212_0184, NAL212_2946; fructose-bisphosphate aldolase, class I: NAL212_1723.
Step 5: Glycerone phosphate <=> D-Glyceraldehyde 3-phosphate. D-Glyceraldehyde 3-phosphate <=> Glycerone phosphate (R01015, EC 5.3.1.1). Catalysed by triosephosphate isomerase (TIM): NAL212_2743.
Step 6: D-Glyceraldehyde 3-phosphate <=> 3-Phospho-D-glyceroyl phosphate. D-Glyceraldehyde 3-phosphate + Orthophosphate + NAD+ <=> 3-Phospho-D-glyceroyl phosphate + NADH + H+ (R01061, EC 1.2.1.12). Catalysed by glyceraldehyde 3-phosphate dehydrogenase (phosphorylating): NAL212_0187.
Step 7: 3-Phospho-D-glyceroyl phosphate <=> 3-Phospho-D-glycerate. ATP + 3-Phospho-D-glycerate <=> ADP + 3-Phospho-D-glyceroyl phosphate (R01512, EC 2.7.2.3). Catalysed by phosphoglycerate kinase: NAL212_0186.
Step 8: 3-Phospho-D-glycerate <=> 2-Phospho-D-glycerate. 2-Phospho-D-glycerate <=> 3-Phospho-D-glycerate (R01518, EC 5.4.2.11). Catalysed by 2,3-bisphosphoglycerate-dependent phosphoglycerate mutase: NAL212_2752, NAL212_2884.
Step 9: 2-Phospho-D-glycerate <=> Phosphoenolpyruvate. 2-Phospho-D-glycerate <=> Phosphoenolpyruvate + H2O (R00658, EC 4.2.1.11). Catalysed by enolase 1/2/3: NAL212_1854.
Step 10: Phosphoenolpyruvate <=> Pyruvate. ATP + Pyruvate <=> ADP + Phosphoenolpyruvate (R00200, EC 2.7.1.40). Catalysed by pyruvate kinase: NAL212_0185.

Reaction sequence 8:
Step 1: L-Aspartate <=> 4-Phospho-L-aspartate. ATP + L-Aspartate <=> ADP + 4-Phospho-L-aspartate (R00480, EC 2.7.2.4). Catalysed by aspartate kinase: NAL212_1513.
Step 2: 4-Phospho-L-aspartate <=> L-Aspartate 4-semialdehyde. L-Aspartate 4-semialdehyde + Orthophosphate + NADP+ <=> 4-Phospho-L-aspartate + NADPH + H+ (R02291, EC 1.2.1.11). Catalysed by aspartate-semialdehyde dehydrogenase: NAL212_0974.
Step 3: L-Aspartate 4-semialdehyde <=> (2S,4S)-4-Hydroxy-2,3,4,5-tetrahydrodipicolinate. L-Aspartate 4-semialdehyde + Pyruvate <=> (2S,4S)-4-Hydroxy-2,3,4,5-tetrahydrodipicolinate + H2O (R10147, EC 4.3.3.7). Catalysed by 4-hydroxy-tetrahydrodipicolinate synthase: NAL212_2097.
Step 4: (2S,4S)-4-Hydroxy-2,3,4,5-tetrahydrodipicolinate <=> 2,3,4,5-Tetrahydrodipicolinate. 2,3,4,5-Tetrahydrodipicolinate + NAD+ + H2O <=> (2S,4S)-4-Hydroxy-2,3,4,5-tetrahydrodipicolinate + NADH + H+ (R04198, EC 1.17.1.8). Catalysed by 4-hydroxy-tetrahydrodipicolinate reductase: NAL212_2825. Alternatively: 2,3,4,5-Tetrahydrodipicolinate + NADP+ + H2O <=> (2S,4S)-4-Hydroxy-2,3,4,5-tetrahydrodipicolinate + NADPH + H+ (R04199, EC 1.17.1.8). Catalysed by 4-hydroxy-tetrahydrodipicolinate reductase: NAL212_2825.
Step 5: 2,3,4,5-Tetrahydrodipicolinate <=> N-Succinyl-2-L-amino-6-oxoheptanedioate. Succinyl-CoA + 2,3,4,5-Tetrahydrodipicolinate + H2O <=> CoA + N-Succinyl-2-L-amino-6-oxoheptanedioate (R04365, EC 2.3.1.117). Catalysed by 2,3,4,5-tetrahydropyridine-2,6-dicarboxylate N-succinyltransferase: NAL212_2006.
Step 6: N-Succinyl-2-L-amino-6-oxoheptanedioate <=> N-Succinyl-LL-2,6-diaminoheptanedioate. N-Succinyl-LL-2,6-diaminoheptanedioate + 2-Oxoglutarate <=> N-Succinyl-2-L-amino-6-oxoheptanedioate + L-Glutamate (R04475, EC 2.6.1.17). Catalysed by acetylornithine/N-succinyldiaminopimelate aminotransferase: NAL212_1126; N-succinyldiaminopimelate aminotransferase: NAL212_2005.
Step 7: N-Succinyl-LL-2,6-diaminoheptanedioate <=> LL-2,6-Diaminoheptanedioate. N-Succinyl-LL-2,6-diaminoheptanedioate + H2O <=> Succinate + LL-2,6-Diaminoheptanedioate (R02734, EC 3.5.1.18). Catalysed by succinyl-diaminopimelate desuccinylase: NAL212_2292.
Step 8: LL-2,6-Diaminoheptanedioate <=> meso-2,6-Diaminoheptanedioate (R02735, EC 5.1.1.7). Catalysed by diaminopimelate epimerase: NAL212_1345, NAL212_2297.
Step 9: meso-2,6-Diaminoheptanedioate <=> L-Lysine. meso-2,6-Diaminoheptanedioate <=> L-Lysine + CO2 (R00451, EC 4.1.1.20). Catalysed by diaminopimelate decarboxylase: NAL212_0936, NAL212_2367.

Reaction sequence 9:
Step 1: Malonyl-[acyl-carrier protein] <=> Malonyl-[acp] methyl ester. S-Adenosyl-L-methionine + Malonyl-[acyl-carrier protein] <=> S-Adenosyl-L-homocysteine + Malonyl-[acp] methyl ester (R09543, EC 2.1.1.197). Catalysed by malonyl-CoA O-methyltransferase: NAL212_1177.
Step 2: Malonyl-[acp] methyl ester <=> 3-Ketoglutaryl-[acp] methyl ester. Malonyl-[acp] methyl ester + Malonyl-[acyl-carrier protein] <=> 3-Ketoglutaryl-[acp] methyl ester + CO2 + Acyl-carrier protein (R10115, EC 2.3.1.179). Catalysed by 3-oxoacyl-[acyl-carrier-protein] synthase II: NAL212_0672, NAL212_1587.

Name of this pathway: Metabolic pathways - Nitrosomonas sp. AL212
KEGG pathway nit01100
Class: Pathway map
